Cardiolipin Biosynthesis CL(20:1(11Z)/20:4(8Z,11Z,14Z,17Z)/20:4(8Z,11Z,14Z,17Z)/20:4(8Z,11Z,14Z,17Z)) (SMP0100001, PW101024)

Organism: Drosophila melanogaster
Category: Metabolite Pathway / Metabolic

Description
Cardiolipin (CL) is an important component of the inner mitochondrial membrane where it constitutes about 20% of the total lipid composition. It is essential for the optimal function of numerous enzymes that are involved in mitochondrial energy metabolism (Wikipedia). Cardiolipin biosynthesis occurs mainly in the mitochondria, but there also exists an alternative synthesis route for CDP-diacylglycerol that takes place in the endoplasmic reticulum. This second route may supplement this pathway. All membrane-localized enzymes are coloured dark green in the image. First, dihydroxyacetone phosphate (or glycerone phosphate) from glycolysis is used by the cytosolic enzyme glycerol-3-phosphate dehydrogenase [NAD(+)] to synthesize sn-glycerol 3-phosphate. Second, the mitochondrial outer membrane enzyme glycerol-3-phosphate acyltransferase esterifies an acyl-group to the sn-1 position of sn-glycerol 3-phosphate to form 1-acyl-sn-glycerol 3-phosphate (lysophosphatidic acid or LPA). Third, the enzyme 1-acyl-sn-glycerol-3-phosphate acyltransferase converts LPA into phosphatidic acid (PA or 1,2-diacyl-sn-glycerol 3-phosphate) by esterifying an acyl-group to the sn-2 position of the glycerol backbone. PA is then transferred to the inner mitochondrial membrane to continue cardiolipin synthesis. Fourth, magnesium-dependent phosphatidate cytidylyltransferase catalyzes the conversion of PA into CDP-diacylglycerol. Fifth, CDP-diacylglycerol--glycerol-3-phosphate 3-phosphatidyltransferase synthesizes phosphatidylglycerophosphate (PGP). Sixth, phosphatidylglycerophosphatase and protein-tyrosine phosphatase dephosphorylates PGP to form phosphatidylglycerol (PG). Last, cardiolipin synthase catalyzes the synthesis of cardiolipin by transferring a phosphatidyl group from a second CDP-diacylglycerol to PG. It requires a divalent metal cation cofactor.

Steps
1. NADH + Dihydroxyacetone phosphate + Hydrogen Ion => NAD + Glycerol 3-phosphate; enzyme: Glycerol-3-phosphate dehydrogenase [NAD(+)], cytoplasmic (Gpdh)
2. Gondoyl-CoA + Glycerol 3-phosphate => Coenzyme A + LPA(20:1(11Z)/0:0); enzyme: BcDNA.GH07066 (mino)
3. LPA(20:1(11Z)/0:0) + Eicosatetraenoyl-CoA => Coenzyme A + PA(20:1(11Z)/20:4(8Z,11Z,14Z,17Z)); enzyme: 1-acyl-sn-glycerol-3-phosphate acyltransferase (Agpat1)
4. Transport: PA(20:1(11Z)/20:4(8Z,11Z,14Z,17Z)) [Mitochondrial Outer Membrane] => PA(20:1(11Z)/20:4(8Z,11Z,14Z,17Z)) [Mitochondrial Inner Membrane]
5. Cytidine triphosphate + PA(20:1(11Z)/20:4(8Z,11Z,14Z,17Z)) => CDP-DG(20:1(11Z)/20:4(8Z,11Z,14Z,17Z)) + Pyrophosphate; enzyme: Phosphatidate cytidylyltransferase (CdsA-RA); EC 2.7.7.41
6. CDP-DG(20:1(11Z)/20:4(8Z,11Z,14Z,17Z)) + Glycerol 3-phosphate => Cytidine monophosphate + PGP(20:1(11Z)/20:4(8Z,11Z,14Z,17Z)); enzyme: CDP-diacylglycerol--glycerol-3-phosphate 3-phosphatidyltransferase (PL D); EC 2.7.8.5
7. Water + PGP(20:1(11Z)/20:4(8Z,11Z,14Z,17Z)) => PG(20:1(11Z)/20:4(8Z,11Z,14Z,17Z)) + Phosphate; enzyme: Phosphatidylglycerophosphatase and protein-tyrosine phosphatase 1 (PTPMT1)
8. PG(20:1(11Z)/20:4(8Z,11Z,14Z,17Z)) + CDP-DG(20:4(8Z,11Z,14Z,17Z)/20:4(8Z,11Z,14Z,17Z)) => Cytidine monophosphate + CL(20:1(11Z)/20:4(8Z,11Z,14Z,17Z)/20:4(8Z,11Z,14Z,17Z)/20:4(8Z,11Z,14Z,17Z)); enzyme: Probable cardiolipin synthase (CMP-forming) (CLS)

Linked pathways
Glycolysis via Dihydroxyacetone phosphate

Proteins
Phosphatidate cytidylyltransferase (CdsA-RA, B6IDT4); BcDNA.GH07066 (mino, Q9Y137); 1-acyl-sn-glycerol-3-phosphate acyltransferase (Agpat1, Q9VYJ4); Glycerol-3-phosphate dehydrogenase [NAD(+)], cytoplasmic (Gpdh, Q9VML0); CDP-diacylglycerol--glycerol-3-phosphate 3-phosphatidyltransferase (PL D, Q9VE36); Phosphatidylglycerophosphatase and protein-tyrosine phosphatase 1 (PTPMT1, Q9VCI6); Probable cardiolipin synthase (CMP-forming) (CLS, Q9VBN4)

Metabolites
CDP-DG(20:1(11Z)/20:4(8Z,11Z,14Z,17Z)); CDP-DG(20:4(8Z,11Z,14Z,17Z)/20:4(8Z,11Z,14Z,17Z)); CL(20:1(11Z)/20:4(8Z,11Z,14Z,17Z)/20:4(8Z,11Z,14Z,17Z)/20:4(8Z,11Z,14Z,17Z)); Coenzyme A; Cytidine monophosphate; Cytidine triphosphate; Dihydroxyacetone phosphate; Eicosatetraenoyl-CoA; Glycerol 3-phosphate; Gondoyl-CoA; Hydrogen Ion; LPA(20:1(11Z)/0:0); NAD; NADH; PA(20:1(11Z)/20:4(8Z,11Z,14Z,17Z)); PG(20:1(11Z)/20:4(8Z,11Z,14Z,17Z)); PGP(20:1(11Z)/20:4(8Z,11Z,14Z,17Z)); Phosphate; Pyrophosphate; Water

References
PMID 21676256, PMID 22409430, PMID 21985965, PMID 10731132, PMID 12537568, PMID 12537572